One subsystem of AGORA2 Escherichia coli BCE034 MS 14, a genome-scale metabolic model of Escherichia coli BCE034 MS 14, version 2.01: 5 reactions and 2 genes.

reaction | equation | compartment | EC | gene rule | PMID
GD1b synthase | CMP-N-acetyl-beta-neuraminate(2-) + ganglioside GM1 <-> CMP + GD1b + proton | cytosol | - | ECBCE034MS14_RS21610 | -
GD2 synthase | N-Acetyl-D-galactosaminyl-1,4-beta-N-acetylneuraminyl-2,3-alpha-D- galactosyl-1,4-beta-D-glucosylceramide + CMP-N-acetyl-beta-neuraminate(2-) <-> CMP + GD2 + proton | cytosol | - | ECBCE034MS14_RS21610 | -
GQ1 synthase | CMP-N-acetyl-beta-neuraminate(2-) + GT1a <-> CMP + GQ1 + proton | cytosol | - | ECBCE034MS14_RS21610 | -
GT1b synthase | CMP-N-acetyl-beta-neuraminate(2-) + N-acetylneuraminosyl-D-galactosyl-N-acetyl-D-galactosaminyl-(N-acetylneuraminosyl)-D-galactosyl-D-glucosylceramide dianion <-> CMP + GT1b + proton | cytosol | - | ECBCE034MS14_RS21610 | -
Sialidase, Cytosol (Neu2) | GT1b + Water -> N-acetylneuraminate + GD1b | cytosol | - | WP_000871512.1 | -

Subsystem: O-glycan degradation